Cardiolipin Biosynthesis CL(18:2(9Z,12Z)/18:1(9Z)/18:2(9Z,12Z)/22:5(7Z,10Z,13Z,16Z,19Z)) (SMP0029372, PW030249)

Organism: Homo sapiens
Category: Metabolic

Steps:
1. NADH + Dihydroxyacetone phosphate + Hydrogen Ion => NAD + Glycerol 3-phosphate; catalysed by Glycerol-3-phosphate dehydrogenase [NAD(+)], cytoplasmic (GPD1)
2. Linoleoyl-CoA + Glycerol 3-phosphate => Coenzyme A + LPA(18:2(9Z,12Z)/0:0); catalysed by Glycerol-3-phosphate acyltransferase 1, mitochondrial (GPAM)
3. Oleoyl-CoA + LPA(18:2(9Z,12Z)/0:0) => Coenzyme A + PA(18:2(9Z,12Z)/18:1(9Z)); catalysed by 1-acyl-sn-glycerol-3-phosphate acyltransferase epsilon (AGPAT5)
4. Cytidine triphosphate + PA(18:2(9Z,12Z)/18:1(9Z)) => CDP-DG(18:2(9Z,12Z)/18:1(9Z)) + Pyrophosphate; catalysed by Phosphatidate cytidylyltransferase 2 (CDS2); EC 2.7.7.41
5. CDP-DG(18:2(9Z,12Z)/18:1(9Z)) + Glycerol 3-phosphate => Cytidine monophosphate + PGP(18:2(9Z,12Z)/18:1(9Z)); catalysed by CDP-diacylglycerol--glycerol-3-phosphate 3-phosphatidyltransferase, mitochondrial (PGS1); EC 2.7.8.5
6. Water + PGP(18:2(9Z,12Z)/18:1(9Z)) => PG(18:2(9Z,12Z)/18:1(9Z)) + Phosphate; catalysed by Phosphatidylglycerophosphatase and protein-tyrosine phosphatase 1 (PTPMT1)
7. PG(18:2(9Z,12Z)/18:1(9Z)) + CDP-DG(18:2(9Z,12Z)/22:5(7Z,10Z,13Z,16Z,19Z)) => Cytidine monophosphate + CL(18:2(9Z,12Z)/18:1(9Z)/18:2(9Z,12Z)/22:5(7Z,10Z,13Z,16Z,19Z)); catalysed by Cardiolipin synthase (CRLS1)

Linked pathways:
Glycolysis via Dihydroxyacetone phosphate

Proteins:
Phosphatidate cytidylyltransferase 2 (CDS2, O95674); Cardiolipin synthase (CRLS1, Q9UJA2); CDP-diacylglycerol--glycerol-3-phosphate 3-phosphatidyltransferase, mitochondrial (PGS1, Q32NB8); Glycerol-3-phosphate acyltransferase 1, mitochondrial (GPAM, Q9HCL2); Glycerol-3-phosphate dehydrogenase [NAD(+)], cytoplasmic (GPD1, P21695); Phosphatidylglycerophosphatase and protein-tyrosine phosphatase 1 (PTPMT1, Q8WUK0); 1-acyl-sn-glycerol-3-phosphate acyltransferase epsilon (AGPAT5, Q9NUQ2)

Metabolites:
CDP-DG(18:2(9Z,12Z)/18:1(9Z)); CDP-DG(18:2(9Z,12Z)/22:5(7Z,10Z,13Z,16Z,19Z)); CL(18:2(9Z,12Z)/18:1(9Z)/18:2(9Z,12Z)/22:5(7Z,10Z,13Z,16Z,19Z)); Coenzyme A; Cytidine monophosphate; Cytidine triphosphate; Dihydroxyacetone phosphate; Glycerol 3-phosphate; Hydrogen Ion; LPA(18:2(9Z,12Z)/0:0); Linoleoyl-CoA; NAD; NADH; Oleoyl-CoA; PA(18:2(9Z,12Z)/18:1(9Z)); PG(18:2(9Z,12Z)/18:1(9Z)); PGP(18:2(9Z,12Z)/18:1(9Z)); Phosphate; Pyrophosphate; Water

Summary:
Cardiolipin (CL) is an important component of the inner mitochondrial membrane where it constitutes about 20% of the total lipid composition. It is essential for the optimal function of numerous enzymes that are involved in mitochondrial energy metabolism. (Wikipedia) Cardiolipin biosynthesis occurs mainly in the mitochondria, but there also exists an alternative synthesis route for CDP-diacylglycerol that takes place in the endoplasmic reticulum. This second route may supplement this pathway. All membrane-localized enzymes are coloured dark green in the image. First, dihydroxyacetone phosphate (or glycerone phosphate) from glycolysis is used by the cytosolic enzyme glycerol-3-phosphate dehydrogenase [NAD(+)] to synthesize sn-glycerol 3-phosphate. Second, the mitochondrial outer membrane enzyme glycerol-3-phosphate acyltransferase esterifies an acyl-group to the sn-1 position of sn-glycerol 3-phosphate to form 1-acyl-sn-glycerol 3-phosphate (lysophosphatidic acid or LPA). Third, the enzyme 1-acyl-sn-glycerol-3-phosphate acyltransferase converts LPA into phosphatidic acid (PA or 1,2-diacyl-sn-glycerol 3-phosphate) by esterifying an acyl-group to the sn-2 position of the glycerol backbone. PA is then transferred to the inner mitochondrial membrane to continue cardiolipin synthesis. Fourth, magnesium-dependent phosphatidate cytidylyltransferase catalyzes the conversion of PA into CDP-diacylglycerol. Fifth, CDP-diacylglycerol--glycerol-3-phosphate 3-phosphatidyltransferase synthesizes phosphatidylglycerophosphate (PGP). Sixth, phosphatidylglycerophosphatase and protein-tyrosine phosphatase dephosphorylates PGP to form phosphatidylglycerol (PG). Last, cardiolipin synthase catalyzes the synthesis of cardiolipin by transferring a phosphatidyl group from a second CDP-diacylglycerol to PG. It requires a divalent metal cation cofactor.

References:
PMID 16678169, PMID 21173190, PMID 22409430, PMID 18238778, PMID 16460752, PMID 24549054, PMID 7772607, PMID 14702039, PMID 17974005